De Novo Triacylglycerol Biosynthesis TG(a-21:0/a-17:0/8:0) (SMP0038311, PW039215)

Organism: Homo sapiens
Category: Metabolic

Reactions and transport:
1. NADH + Dihydroxyacetone phosphate + Hydrogen Ion => NAD + Glycerol 3-phosphate; enzyme: Glycerol-3-phosphate dehydrogenase [NAD(+)], cytoplasmic (GPD1)
2. Anteisoheneicosanoyl-CoA + Glycerol 3-phosphate => Coenzyme A + LPA(a-21:0/0:0); enzyme: Glycerol-3-phosphate acyltransferase 1, mitochondrial (GPAM)
3. Anteisoheptadecanoyl-CoA + LPA(a-21:0/0:0) => Coenzyme A + PA(a-21:0/a-17:0); enzyme: 1-acyl-sn-glycerol-3-phosphate acyltransferase alpha (AGPAT1)
4. Water + PA(a-21:0/a-17:0) => DG(a-21:0/a-17:0/0:0) + Phosphate; enzyme: Phosphatidate phosphatase LPIN1 (LPIN1)
5. DG(a-21:0/a-17:0/0:0) + Octanoyl-CoA => Coenzyme A + TG(a-21:0/a-17:0/8:0); enzyme: Diacylglycerol O-acyltransferase 1 (DGAT1)

Linked pathways:
Glycolysis via Dihydroxyacetone phosphate

Proteins:
Glycerol-3-phosphate acyltransferase 1, mitochondrial (GPAM, Q9HCL2); Glycerol-3-phosphate dehydrogenase [NAD(+)], cytoplasmic (GPD1, P21695); 1-acyl-sn-glycerol-3-phosphate acyltransferase alpha (AGPAT1, Q99943); Diacylglycerol O-acyltransferase 1 (DGAT1, O75907); Phosphatidate phosphatase LPIN1 (LPIN1, Q14693)

Metabolites:
Anteisoheneicosanoyl-CoA; Anteisoheptadecanoyl-CoA; Coenzyme A; DG(a-21:0/a-17:0/0:0); Dihydroxyacetone phosphate; Glycerol 3-phosphate; Hydrogen Ion; LPA(a-21:0/0:0); NAD; NADH; Octanoyl-CoA; PA(a-21:0/a-17:0); Phosphate; TG(a-21:0/a-17:0/8:0); Water

Description:
A triglyceride (TG, triacylglycerol, TAG, or triacylglyceride) is an ester derived from glycerol and three fatty acids. Triglycerides are the main constituents of body fat in humans and other animals, as well as vegetable fat. They are also present in the blood to enable the bidirectional transference of adipose fat and blood glucose from the liver, and are a major component of human skin oils. (Wikipedia) De novo biosynthesis of triglycerides is also known as the phosphatidic acid pathway, and it is mainly associated with the liver and adipose tissue. All membrane-localized enzymes are coloured dark green in the image. First, dihydroxyacetone phosphate (or glycerone phosphate) from glycolysis is used by the cytosolic enzyme glycerol-3-phosphate dehydrogenase [NAD(+)] to synthesize sn-glycerol 3-phosphate. Second, the mitochondrial outer membrane enzyme glycerol-3-phosphate acyltransferase esterifies an acyl-group to the sn-1 position of sn-glycerol 3-phosphate to form 1-acyl-sn-glycerol 3-phosphate (lysophosphatidic acid or LPA). The next three steps are localized to the endoplasmic reticulum membrane. The enzyme 1-acyl-sn-glycerol-3-phosphate acyltransferase converts LPA into phosphatidic acid (1,2-diacyl-sn-glycerol 3-phosphate) by esterifying an acyl-group to the sn-2 position of the glycerol backbone. Next, magnesium-dependent phosphatidate phosphatase catalyzes the conversion of phosphatidic acid into diacylglycerol. Last, the enzyme diacylglycerol O-acyltransferase synthesizes triacylglycerol from diacylglycerol and a fatty acyl-CoA.

References:
PMID 18238778, PMID 21873652, PMID 16214399, PMID 8944226, PMID 24549054, PMID 7772607, PMID 14702039, PMID 17974005